A KEGG organism pathway
Organism: Asticcacaulis sp. MM231 (Prokaryotes > Bacteria > Alphaproteobacteria > Asticcacaulis)
The steps and any description are KEGG's general ones. This genome's genes are matched to them by orthology.
Only part of this genome's gene assignments is listed here.

Reactions
- 1D-myo-Inositol 3-phosphate => myo-Inositol. 1D-myo-Inositol 3-phosphate + H2O <=> myo-Inositol + Orthophosphate (R01187, EC 3.1.3.25). Catalysed by myo-inositol-1(or 4)-monophosphatase: suhB (MMA231_01102), cysQ_2 (MMA231_02588).
- 1-Phosphatidyl-D-myo-inositol => Inositol 1-phosphate. 1-Phosphatidyl-D-myo-inositol + H2O <=> Inositol 1-phosphate + 1,2-Diacyl-sn-glycerol (R03332, EC 3.1.4.3). Catalysed by phospholipase C: plcN_1 (MMA231_01332), plcN_2 (MMA231_02317), plcN_3 (MMA231_03679).
- Inositol 1-phosphate => myo-Inositol. Inositol 1-phosphate + H2O <=> myo-Inositol + Orthophosphate (R01185, EC 3.1.3.25). Catalysed by myo-inositol-1(or 4)-monophosphatase: suhB, cysQ_2.
- myo-Inositol <=> 2,4,6/3,5-Pentahydroxycyclohexanone. myo-Inositol + NAD+ <=> 2,4,6/3,5-Pentahydroxycyclohexanone + NADH + H+ (R01183, EC 1.1.1.18). Catalysed by myo-inositol 2-dehydrogenase / D-chiro-inositol 1-dehydrogenase: idhA (MMA231_04366).
- 2,4,6/3,5-Pentahydroxycyclohexanone <=> 3D-3,5/4-Trihydroxycyclohexane-1,2-dione. 2,4,6/3,5-Pentahydroxycyclohexanone <=> 3D-3,5/4-Trihydroxycyclohexane-1,2-dione + H2O (R02782, EC 4.2.1.44). Catalysed by inosose dehydratase: iolE_4 (MMA231_04370).
- 2-Deoxy-5-keto-D-gluconic acid => 2-Deoxy-5-keto-D-gluconic acid 6-phosphate. 2-Deoxy-5-keto-D-gluconic acid + ATP <=> 2-Deoxy-5-keto-D-gluconic acid 6-phosphate + ADP (R05661, EC 2.7.1.92). Catalysed by 5-dehydro-2-deoxygluconokinase: iolC_2 (MMA231_04368).
- 3-Oxopropanoate => Acetyl-CoA. 3-Oxopropanoate + CoA + NAD+ <=> Acetyl-CoA + CO2 + NADH + H+ (R00705, EC 1.2.1.18, 1.2.1.27). Catalysed by malonate-semialdehyde dehydrogenase (acetylating) / methylmalonate-semialdehyde dehydrogenase: bauC (MMA231_03883).
- 3-Oxopropanoate => Acetyl-CoA. 3-Oxopropanoate + CoA + NADP+ <=> Acetyl-CoA + CO2 + NADPH + H+ (R00706, EC 1.2.1.18). Catalysed by malonate-semialdehyde dehydrogenase (acetylating) / methylmalonate-semialdehyde dehydrogenase: bauC.
- Glycerone phosphate => D-Glyceraldehyde 3-phosphate. D-Glyceraldehyde 3-phosphate <=> Glycerone phosphate (R01015, EC 5.3.1.1). Catalysed by triosephosphate isomerase (TIM): tpiA (MMA231_01965).
- myo-Inositol 4-phosphate => myo-Inositol. myo-Inositol 4-phosphate + H2O <=> myo-Inositol + Orthophosphate (R01186, EC 3.1.3.25). Catalysed by myo-inositol-1(or 4)-monophosphatase: suhB, cysQ_2.
- Phytic acid => Inositol 1,2,3,5,6-pentakisphosphate. Phytic acid + H2O <=> Inositol 1,2,3,5,6-pentakisphosphate + Orthophosphate (R03372, EC 3.1.3.26). Catalysed by 4-phytase / acid phosphatase: agp (MMA231_03609), appA (MMA231_04086).
- 1D-chiro-Inositol <=> 1-Keto-D-chiro-inositol. 1D-chiro-Inositol + NAD+ <=> 1-Keto-D-chiro-inositol + NADH + H+ (R09951, EC 1.1.1.369). Catalysed by myo-inositol 2-dehydrogenase / D-chiro-inositol 1-dehydrogenase: idhA.

Name of this pathway: Inositol phosphate metabolism - Asticcacaulis sp. MM231
KEGG pathway astm00562
Class: Metabolism > Carbohydrate metabolism
